Ubiquinone and other terpenoid-quinone biosynthesis in Enterococcus faecalis ERV65
Subsystem of AGORA2 Enterococcus faecalis ERV65, a genome-scale metabolic model of Enterococcus faecalis ERV65, version 2.01. It holds 25 reactions and 13 genes.

1. Chorismate pyruvate lyase (CHRPL), EC 4.1.3.40
   chorismate => 4-hydroxybenzoate + Pyruvate  (cytosol)

2. Hydroxybenzoate octaprenyltransferase (HBZOPT), EC 2.5.1.39
   4-hydroxybenzoate + all-trans-Octaprenyl diphosphate => 3-Octaprenyl-4-hydroxybenzoate + Diphosphate  (cytosol)

3. Octaprenyl-hydroxybenzoate decarboxylase (OPHBDC), EC 4.1.1.-
   3-Octaprenyl-4-hydroxybenzoate + H+ => 2-Octaprenylphenol + CO2  (cytosol)
   Genes: WP_002355939.1

4. 2-Octaprenylphenol hydroxylase (anaerobic) (OPHHX3)
   2-Octaprenylphenol + 2 ATP + 3 H2O + NAD+ => 2-Octaprenyl-6-hydroxyphenol + 2 ADP + 3 H+ + NADH + 2 phosphate  (cytosol)

5. 2-octaprenyl-6-hydroxyphenol methylase (OHPHM), EC 2.1.1.222, 2.1.1.64
   2-Octaprenyl-6-hydroxyphenol + S-Adenosyl-L-methionine => 2-Octaprenyl-6-methoxyphenol + S-Adenosyl-L-homocysteine + H+  (cytosol)

6. 2-octaprenyl-6-methoxyphenol hydroxylase (anaerobic) (OMPHHX3), EC 1.14.13.-
   2-Octaprenyl-6-methoxyphenol + 2 ATP + 3 H2O + NAD+ => 2-Octaprenyl-6-methoxy-1,4-benzoquinol + 2 ADP + 3 H+ + NADH + 2 phosphate  (cytosol)

7. 2-Octaprenyl-6-methoxy-benzoquinol methylase (OMBZLM), EC 2.1.1.201
   2-Octaprenyl-6-methoxy-1,4-benzoquinol + S-Adenosyl-L-methionine => 2-Octaprenyl-3-methyl-6-methoxy- 1,4-benzoquinol + S-Adenosyl-L-homocysteine + H+  (cytosol)

8. 2-Octaprenyl-3-methyl-6-methoxy-1,4-benzoquinol hydroxylase (anaerobic) (OMMBLHX3), EC 1.14.13.-
   2-Octaprenyl-3-methyl-6-methoxy- 1,4-benzoquinol + 2 ATP + 3 H2O + NAD+ => 2-Octaprenyl-3-methyl-5-hydroxy-6-methoxy-1,4-benzoquinol + 2 ADP + 3 H+ + NADH + 2 phosphate  (cytosol)

9. 3-Dimethylubiquinonol 3-methyltransferase (DMQMT), EC 2.1.1.64
   2-Octaprenyl-3-methyl-5-hydroxy-6-methoxy-1,4-benzoquinol + S-Adenosyl-L-methionine => S-Adenosyl-L-homocysteine + H+ + Ubiquinol-8  (cytosol)

10. S-adenosylmethione,2-demthylmenaquinone methyltransferase (menaquinone 7) (AMMQT72)
   S-Adenosyl-L-homocysteine + Menaquinol 7 + NADP+ => 2-Demethylmenaquinone 7 + S-Adenosyl-L-methionine + NADPH  (cytosol)

11. 1,4-dihydroxy-2-naphthoate polyprenyltransferase (DHNAOT7), EC 2.5.1.74
   2-Demethylmenaquinone 7 + CO2 + NADH + Diphosphate => 1,4-Dihydroxy-2-naphthoate + all-trans-Heptaprenyl diphosphate + NAD+  (cytosol)

12. 1,4-dihydroxy-2-naphthoate octaprenyltransferase (EC 2.5.1.74) (DHNAOPT)
   1,4-Dihydroxy-2-naphthoate + Phytyl diphosphate <=> CO2 + Demethylphylloquinone + H+ + Diphosphate  (cytosol)
   Genes: WP_002360016.1

13. 1,4-dihydroxy-2-naphthoate octaprenyltransferase (DHNAOT)
   1,4-Dihydroxy-2-naphthoate + all-trans-Octaprenyl diphosphate => 2-Demethylmenaquinone 8 + CO2 + H+ + Diphosphate  (cytosol)
   Genes: 1134794.3.1306.peg or 1134794.3.2091.peg

14. S-adenosylmethione:2-demthylmenaquinone methyltransferase (menaquinone 8) (AMMQT8r)
   2-Demethylmenaquinone 8 + S-Adenosyl-L-methionine <=> S-Adenosyl-L-homocysteine + H+ + Menaquinone 8  (cytosol)

15. 1,4-dihydroxy-2-naphthoate octaprenyltransferase (DHNAOT4), EC 2.5.1.74
   1,4-Dihydroxy-2-naphthoate + H+ + all-trans-Octaprenyl diphosphate => 2-Demethylmenaquinol 8 + CO2 + Diphosphate  (cytosol)
   Genes: WP_002360016.1

16. S-adenosylmethione:2-demthylmenaquinole methyltransferase (menaquinone 8) (AMMQLT8), EC 2.1.1.163
   2-Demethylmenaquinol 8 + S-Adenosyl-L-methionine => S-Adenosyl-L-homocysteine + H+ + Menaquinol 8  (cytosol)

17. 2 succinyl 6 hydroxy 2 4 cyclohexadiene 1 carboxylate synthase (2S6HCC), EC 4.2.99.20, 2.2.1.9
   2-Oxoglutarate + H+ + Isochorismate <=> 2-Succinyl-6-hydroxy-2,4-cyclohexadiene-1-carboxylate + CO2 + Pyruvate  (cytosol)

18. O-succinylbenzoate-CoA synthase (SUCBZS), EC 4.2.1.-
   2-Succinyl-6-hydroxy-2,4-cyclohexadiene-1-carboxylate => H2O + o-Succinylbenzoate  (cytosol)
   Genes: 1134794.3.162.peg or 1134794.3.954.peg

19. o-succinylbenzoate-CoA ligase (SUCBZL), EC 6.2.1.26
   ATP + CoA + o-Succinylbenzoate => AMP + Diphosphate + O-Succinylbenzoyl-CoA  (cytosol)
   Genes: 1134794.3.950.peg

20. 1,4-dihydroxy-2-naphthoyl-CoA synthase (DHNAS)
   H+ + O-Succinylbenzoyl-CoA => 1,4-Dihydroxy-2-naphthoyl-CoA + H2O  (cytosol)
   Genes: HMPREF1337_RS08610

21. 1,4-dihydroxy-2-naphthoyl-CoA hydrolase (NCOAH)
   1,4-Dihydroxy-2-naphthoyl-CoA + H2O => CoA + 1,4-Dihydroxy-2-naphthoate + H+  (cytosol)
   Genes: 1134794.3.948.peg

22. naphthoate synthase (NPHS), EC 4.1.3.36
   O-Succinylbenzoyl-CoA => CoA + 1,4-Dihydroxy-2-naphthoate  (cytosol)
   Genes: 1134794.3.949.peg

23. isochorismate synthase (ICHORS), EC 5.4.99.6
   chorismate <=> Isochorismate  (cytosol)
   Genes: 1134794.3.951.peg

24. 2-succinyl-5-enolpyruvyl-6-hydroxy-3-cyclohexene-1-carboxylic-acid synthase (SEPHCHS), EC 2.2.1.9
   2-Oxoglutarate + H+ + Isochorismate => 2-Succinyl-5-enolpyruvyl-6-hydroxy-3-cyclohexene-1-carboxylate + CO2  (cytosol)
   Genes: 1134794.3.952.peg

25. 2-succinyl-6-hydroxy-2,4-cyclohexadiene-1-carboxylate synthase (SHCHCS3), EC 4.2.99.20
   2-Succinyl-5-enolpyruvyl-6-hydroxy-3-cyclohexene-1-carboxylate => 2-Succinyl-6-hydroxy-2,4-cyclohexadiene-1-carboxylate + Pyruvate  (cytosol)
   Genes: 1134794.3.953.peg

Genes: WP_002360016.1, 1134794.3.1306.peg, 1134794.3.2091.peg, HMPREF1337_RS08610, 1134794.3.951.peg, 1134794.3.948.peg, 1134794.3.949.peg, WP_002355939.1, 1134794.3.952.peg, 1134794.3.953.peg, 1134794.3.950.peg, 1134794.3.162.peg, 1134794.3.954.peg